3-chlorocatechol degradation I (ortho) in an organism or community that the file does not name
Subsystem of filtered-Reactions.tbl (DriesClose/Validation-PaRMMoSaHN), a genome-scale metabolic model of an organism or community that the file does not name. It holds 3 reactions and 1 gene.

1. 3-oxoadipate:NAD+ oxidoreductase (rxn02141_c0), EC 1.3.1.32
   H+ + NADH + Maleylacetate -> NAD + 3-Oxoadipate  (cytosol)
   Genes: BCPNCO_18690

2. 3-oxoadipate:NADP+ oxidoreductase (rxn02142_c0), EC 1.3.1.32
   H+ + NADPH + Maleylacetate -> NADP + 3-Oxoadipate  (cytosol)
   Genes: BCPNCO_18690

3. maleylacetate reductase (rxn16086_c0), EC 1.3.1.32
   H+ + NADH + 5-Methylmaleylacetate -> NAD + 2-Methyl-3-oxoadipate  (cytosol)
   Genes: BCPNCO_18690